A KEGG organism pathway
Organism: Bacillus sp. KH172YL63 (Prokaryotes > Bacteria > Bacilli > Bacillus)
Projected from a reference pathway through KEGG orthologs, so not all of it need apply to this organism.
Only part of this genome's gene assignments is listed here.

Reactions
  Cys-Gly => Glycine + L-Cysteine. Cys-Gly + H2O <=> L-Cysteine + Glycine (R00899, EC 3.4.11.1). Catalysed by leucyl aminopeptidase: pepA (KH172YL63_35890).
  R-S-Cysteinylglycine => S-Substituted L-cysteine + Glycine. R-S-Cysteinylglycine + H2O <=> S-Substituted L-cysteine + Glycine (R04951, EC 3.4.11.1). Catalysed by leucyl aminopeptidase: pepA.
  NADP+ => NADPH. Isocitrate + NADP+ <=> 2-Oxoglutarate + CO2 + NADPH + H+ (R00267, EC 1.1.1.42). Catalysed by isocitrate dehydrogenase: icd (KH172YL63_32400).
  NADP+ => NADPH. 6-Phospho-D-gluconate + NADP+ <=> D-Ribulose 5-phosphate + CO2 + NADPH + H+ (R01528, EC 1.1.1.44). Catalysed by 6-phosphogluconate dehydrogenase: gndA_2 (KH172YL63_27810).

Name of this pathway: Glutathione metabolism - Bacillus sp. KH172YL63
KEGG pathway back00480
Class: Metabolism > Metabolism of other amino acids
